Methylacidiphylum fumariolicum Pic - GEMv1.0.2 (asaldivar93/teaching_m_models): Oxidative Phosphorylation
Organism: an organism or community that the file does not name
8 reactions and 35 genes.
The model file names no subsystems; reactions are grouped by the subsystem or pathway that their identifiers have in BiGG, VMH, KEGG or MetaCyc, so a group may be only a fragment of its pathway.

reaction | equation | compartment | EC | gene rule | PMID
NTRIR2x: Nitrite Reductase (NADH) | 3 NADH + nitrite + 5 H+ -> ammonium + 3 NAD+ + 2 H2O | cytosol | 1.7.1.15 | nirB and KZZ20_RS08610 | -
ATPS4rpp: ATP synthase (four protons for one ATP) (periplasm) | ADP [cytosol] + 4 H+ [periplasm] + phosphate [cytosol] -> ATP [cytosol] + 3 H+ [cytosol] + H2O [cytosol] | several | 7.1.2.2 | KZZ20_RS05560 and KZZ20_RS05565 and KZZ20_RS05570 and KZZ20_RS05575 and KZZ20_RS05580 and KZZ20_RS05585 and KZZ20_RS05590 and KZZ20_RS05595 | -
THD2pp: NAD(P) transhydrogenase (periplasm) | NADH [cytosol] + NADP+ [cytosol] + H+ [periplasm] -> NADPH [cytosol] + NAD+ [cytosol] + H+ [cytosol] | several | 7.1.1.1 | KZZ20_RS08450 and KZZ20_RS08455 and KZZ20_RS08460 | -
TRDR: Thioredoxin reductase (NADPH) | NADPH + an oxidized thioredoxin + H+ -> NADP+ + a reduced thioredoxin | cytosol | 1.8.1.9 | trxB | -
PPK2: Polyphosphate kinase | 6-(hydroxymethyl)-7,8-dihydropterin + ATP <-> AMP + (7,8-dihydropterin-6-yl)methyl diphosphate + H+ | cytosol | 2.7.6.3 | folK | -
NADH16pp: NADH dehydrogenase (ubiquinone-8 & 3 protons) (periplasm) | 4 H+ [cytosol] + NADH [cytosol] + menaquinone-9 [periplasm] <-> NAD+ [cytosol] + 3 H+ [periplasm] + menaquinol-8 [periplasm] | several | 7.1.1.2 | (KZZ20_RS00395 and KZZ20_RS00400 and nuoK and nuoL and KZZ20_RS00415 and KZZ20_RS00420) or (nuoB and KZZ20_RS00830 and nuoD and KZZ20_RS00840 and nuoF and KZZ20_RS00850 and KZZ20_RS00855) | -
CYO1_KT: Ubiquinol   cytochrome c reductase | 2 an oxidized c-type cytochrome + menaquinol-8 -> 2 a reduced c-type cytochrome + 2 H+ + menaquinone-9 | periplasm | 1.10.2.2 | KZZ20_RS03945 and KZZ20_RS03940 and KZZ20_RS03935 and KZZ20_RS03930 and KZZ20_RS03925 and KZZ20_RS03920 and KZZ20_RS03915 | -
NADPHQR3: NADPH Quinone Reductase (Menaquinone-8) | menaquinone-9 [periplasm] + NADH [cytosol] + H+ [cytosol] -> NAD+ [cytosol] + menaquinol-8 [periplasm] | several | 1.6.99.6 | (KZZ20_RS00395 and KZZ20_RS00400 and nuoK and nuoL and KZZ20_RS00415 and KZZ20_RS00420) or (nuoB and KZZ20_RS00830 and nuoD and KZZ20_RS00840 and nuoF and KZZ20_RS00850 and KZZ20_RS00855) | -